One subsystem of 997879.7 (emmamglass/PATHGENN), a genome-scale metabolic model of Bacteroides fragilis CL03T12C07: 4 reactions and 3 genes.
The model file names no subsystems; reactions are grouped by the subsystem or pathway that their identifiers have in BiGG, VMH, KEGG or MetaCyc, so a group may be only a fragment of its pathway.
Gene identifiers with a prefix, such as sld:T261_0279, appear to be sequence matches in KEGG and can belong to other species.

- 2-Chloroethanal + H2O + NAD <-> Chloroacetic acid + NADH + 2 H+ in the cytosol. Chloroacetaldehyde:NAD+ oxidoreductase (EC 1.2.1.-, 1.2.1.3), encoded by sld:T261_0279.
- cis-3-Chloro-2-propene-1-ol + NAD <-> NADH + H+ + cis-3-Chloroallyl aldehyde in the cytosol. cis-3-Chloro-2-propene-1-ol:NAD+ oxidoreductase (EC 1.1.1.1), encoded by bfr:BF1290.
- cis-3-Chloroallyl aldehyde + H2O -> cis-3-Chloroacrylic acid + 3 H+ in the cytosol. rxn06890 (EC 1.2.1.3), encoded by sld:T261_0279.
- Ethyne + H2O + ATP + H+ + Reducedferredoxin <-> Ethylene + ADP + Phosphate + Oxidizedferredoxin in the cytosol. Reduced Ferredoxin:Acetylene Oxidoreductase (Atp-Hydrolysing) (EC 1.18.6.1), encoded by cki:Calkr_1798.

Genes: sld:T261_0279, bfr:BF1290, cki:Calkr_1798

Subsystem: Chloroalkane and chloroalkene degradation